Path2Models BMID000000140684: Toluene degradation
Organism: Acinetobacter baumannii (strain AB307-0294)
10 reactions and 17 genes.
The model assigns no subsystems; reactions are grouped by the KEGG pathway of their KEGG reaction, so a group may be only a fragment of its pathway. Arrows are two-way because the pipeline did not curate directions.

reaction | equation | compartment | EC | gene rule | PMID
4-Methylmuconolactone lyase (decyclizing) | H(+) + 3-methyl-cis,cis-muconate <=> 4-carboxylatomethyl-4-methylbut-2-en-1,4-olide(1-) | intracellular | 5.5.1.1, 5.5.1.7 | ABBFA_001610 | -
4-Methylcatechol:oxygen 1,2-oxidoreductase(decyclizing) | 2 H(+) + 3-methyl-cis,cis-muconate <=> dioxygen + 4-methylcatechol | intracellular | 1.13.11.1 | ABBFA_001608 | -
toluene,NADH:oxygen oxidoreductase (1,2-hydroxylating) | H(+) + NADH(2-) + dioxygen + toluene <=> toluene-cis-1,2-dihydrodiol + NAD(+) | intracellular | 1.14.12.11 | ABBFA_002661 | -
Toluene,NADPH:oxogen oxidoreductase (3-hydroxylating) | H2O + 3-phenylphenol + NADP(+) <=> H(+) + dioxygen + NADPH + toluene | intracellular | 1.14.13.- | ABBFA_000889 | -
dienelactone hydrolase | H2O + 3-Chloro-2-methyldienelactone <=> H(+) + 3-chloro-2-methyl-maleylacetate | intracellular | 3.1.1.45 | ABBFA_001754 | -
dienelactone hydrolase | H2O + 2-chloro-5-methyl-dienelactone <=> H(+) + 2-chloro-5-methyl-maleylacetate | intracellular | 3.1.1.-, 3.1.1.45 | ABBFA_001754 | -
muconate cycloisomerase | H(+) + 3-methyl-cis,cis-muconate <=> 4-carboxylatomethyl-3-methylbut-2-en-1,4-olide(1-) | intracellular | 5.5.1.1 | ABBFA_001610 | -
3-methyl-5-oxo-2,5-dihydrofuran-2-acetate delta3-delat2-isomerase | 4-carboxylatomethyl-3-methylbut-2-en-1,4-olide(1-) <=> 4-methyl-3-oxoadipate-enol-lactone | intracellular | 5.3.3.-, 5.3.3.4, 5.5.1.- | MetaCyc_GKC3_1614_MONOMER | -
R09226 | H2O + 4-methyl-3-oxoadipate-enol-lactone <=> H(+) + 4-methyl-3-oxoadipate | intracellular | 3.1.1.-, 3.1.1.24 | MetaCyc_GKC3_1570_MONOMER or MetaCyc_GKC3_1607_MONOMER or MetaCyc_GKC3_2663_MONOMER | -
R05599 | H2O + (E)-2-benzylidenesuccinyl-CoA(5-) <=> 2-carboxymethyl-3-hydroxyphenylpropionyl-CoA | intracellular | 4.2.1.- | MetaCyc_GKC3_514_MONOMER or MetaCyc_GKC3_905_MONOMER or MetaCyc_GKC3_1913_MONOMER or MetaCyc_GKC3_2125_MONOMER or MetaCyc_GKC3_2146_MONOMER or MetaCyc_GKC3_2207_MONOMER or MetaCyc_GKC3_2993_MONOMER or MetaCyc_GKC3_3420_MONOMER | -

Genes: ABBFA_002661, ABBFA_001610, ABBFA_001608, ABBFA_001754, ABBFA_000889, MetaCyc_GKC3_514_MONOMER, MetaCyc_GKC3_905_MONOMER, MetaCyc_GKC3_1913_MONOMER, MetaCyc_GKC3_2125_MONOMER, MetaCyc_GKC3_2146_MONOMER, MetaCyc_GKC3_2207_MONOMER, MetaCyc_GKC3_2993_MONOMER, MetaCyc_GKC3_3420_MONOMER, MetaCyc_GKC3_1614_MONOMER, MetaCyc_GKC3_1570_MONOMER, MetaCyc_GKC3_1607_MONOMER, MetaCyc_GKC3_2663_MONOMER